Path2Models BMID000000142664: Folate biosynthesis
Organism: Chlamydia trachomatis F/SW5
13 reactions and 6 genes.
The model assigns no subsystems; reactions are grouped by the KEGG pathway of their KEGG reaction, so a group may be only a fragment of its pathway. Arrows are two-way because the pipeline did not curate directions.

1. dihydrofolate:NAD+ oxidoreductase, EC 1.5.1.3
   H(+) + NADH(2-) + folate ⇌ dihydrofolate(2-) + NAD(+)  (intracellular)
   Genes: FSW5_6231

2. 5,6,7,8-tetrahydrofolate:NAD+ oxidoreductase, EC 1.5.1.3
   H(+) + NADH(2-) + dihydrofolate(2-) ⇌ (6S)-5,6,7,8-tetrahydrofolate + NAD(+)  (intracellular)
   Genes: FSW5_6231

3. 5,6,7,8-tetrahydrofolate:NAD+ oxidoreductase, EC 1.5.1.3
   2 H(+) + 2 NADH(2-) + folate ⇌ (6S)-5,6,7,8-tetrahydrofolate + 2 NAD(+)  (intracellular)
   Genes: FSW5_6231

4. 5,6,7,8-tetrahydrofolate:NADP+ oxidoreductase, EC 1.5.1.3
   H(+) + dihydrofolate(2-) + NADPH ⇌ NADP(+) + (6S)-5,6,7,8-tetrahydrofolate  (intracellular)
   Genes: FSW5_6231 or MetaCyc_GJU4_645_MONOMER

5. dihydrofolate:NADP+ oxidoreductase, EC 1.5.1.3
   H(+) + NADPH + folate ⇌ dihydrofolate(2-) + NADP(+)  (intracellular)
   Genes: FSW5_6231

6. 7,8-dihydropteroate:L-glutamate ligase (ADP-forming), EC 6.3.2.12, 6.3.2.17
   H(+) + dihydrofolate(2-) + ADP + phosphate ⇌ ATP + L-glutamate + 7,8-dihydropteroate  (intracellular)

7. 2-amino-4-hydroxy-6-hydroxymethyl-7,8-dihydropteridine-diphosphate:4-aminobenzoate 2-amino-4-hydroxydihydropteridine-6-methenyltransferase, EC 2.5.1.15
   2-Amino-4-hydroxy-6-hydroxymethyl-7,8-dihydropteridine diphosphate + 4-aminobenzoate ⇌ diphosphate(3-) + 7,8-dihydropteroate  (intracellular)
   Genes: FSW5_6241

8. 2-amino-4-hydroxy-6-hydroxymethyl-7,8-dihydropteridine:4-aminobenzoate 2-amino-4-hydroxydihydropteridine-6-methenyltransferase, EC 2.5.1.15
   H2O + 7,8-dihydropteroate ⇌ 4-aminobenzoate + 2-amino-6-(hydroxymethyl)-7,8-dihydropteridin-4-ol  (intracellular)
   Genes: FSW5_6241

9. ATP:2-amino-4-hydroxy-6-hydroxymethyl-7,8-dihydropteridine 6'-pyrophosphotransferase, EC 2.7.6.3
   H(+) + 2-Amino-4-hydroxy-6-hydroxymethyl-7,8-dihydropteridine diphosphate + AMP ⇌ ATP + 2-amino-6-(hydroxymethyl)-7,8-dihydropteridin-4-ol  (intracellular)
   Genes: FSW5_6241 or MetaCyc_GJU4_646_MONOMER

10. 2-amino-4-hydroxy-6-(D-erythro-1,2,3-trihydroxypropyl)-7,8-dihydropteridine glycolaldehyde-lyase, EC 4.1.2.25
   7,8-dihydroneopterin ⇌ glycolaldehyde + 2-amino-6-(hydroxymethyl)-7,8-dihydropteridin-4-ol  (intracellular)
   Genes: FSW5_6251 or MetaCyc_GJU4_647_MONOMER

11. R04638, EC 3.6.1.-, 3.6.1.n4
   H2O + 7,8-dihydroneopterin 3'-triphosphate(4-) ⇌ H(+) + diphosphate(3-) + 7,8-dihydroneopterin 3'-phosphate(2-)  (intracellular)

12. R04621, EC 3.6.1.-
   phosphate + 7,8-dihydroneopterin ⇌ 7,8-dihydroneopterin 3'-phosphate(2-) + H2O  (intracellular)

13. 5,6,7,8-tetrahydrofolate:NADP+ oxidoreductase, EC 1.5.1.3
   2 H(+) + 2 NADPH + folate ⇌ 2 NADP(+) + (6S)-5,6,7,8-tetrahydrofolate  (intracellular)
   Genes: FSW5_6231